Path2Models BMID000000142203: Histidine metabolism
Organism: Bacillus thuringiensis HD-771
16 reactions and 18 genes.
The model assigns no subsystems; reactions are grouped by the KEGG pathway of their KEGG reaction, so a group may be only a fragment of its pathway. Arrows are two-way because the pipeline did not curate directions.

1. 4-imidazolone-5-propanoate amidohydrolase, EC 3.5.2.7
   H(+) + H2O + 4-Imidazolone-5-propanoate <-> H(+) + N-formimidoyl-L-glutamate(1-)  (intracellular)
   Genes: BTG_01110

2. N-Formimino-L-glutamate formiminohydrolase, EC 3.5.3.8
   H2O + N-formimidoyl-L-glutamate(1-) <-> formamide + L-glutamate  (intracellular)
   Genes: BTG_01115

3. 5-Amino-2-oxopentanoate:2-oxoglutarate aminotransferase, EC 2.6.1.9
   3-(imidazol-4-yl)-2-oxopropyl phosphate(2-) + L-glutamate <-> L-histidinol phosphate(1-) + 2-oxoglutarate  (intracellular)
   Genes: BTG_04630 or BTG_13150

4. L-Histidinol-phosphate phosphohydrolase, EC 3.1.3.15
   L-histidinol(1+) + phosphate <-> L-histidinol phosphate(1-) + H2O  (intracellular)
   Genes: BTG_13675

5. R04558, EC 2.4.2.-, 4.1.3.-
   H(+) + D-erythro-1-(imidazol-4-yl)glycerol 3-phosphate(2-) + 5-amino-1-(5-phospho-D-ribosyl)imidazole-4-carboxamide(2-) + L-glutamate <-> 5-[(5-phospho-1-deoxy-D-ribulos-1-ylimino)methylamino]-1-(5-phospho-D-ribosyl)imidazole-4-carboxamide + L-glutamine zwitterion  (intracellular)
   Genes: BTG_13690 or BTG_13700

6. N-(5'-Phospho-D-ribosylformimino)-5-amino-1- (5''-phospho-D-ribosyl)-4-imidazolecarboxamide ketol-isomerase, EC 5.3.1.16
   1-(5-phospho-D-ribosyl)-5-[(5-phospho-D-ribosylamino)methylideneamino]imidazole-4-carboxamide(4-) <-> 5-[(5-phospho-1-deoxy-D-ribulos-1-ylimino)methylamino]-1-(5-phospho-D-ribosyl)imidazole-4-carboxamide  (intracellular)
   Genes: BTG_13695

7. 5-Formiminotetrahydrofolate:L-glutamate N-formiminotransferase, EC 2.1.2.5, 4.3.1.4
   L-glutamate + 5-formimidoyltetrahydrofolate(2-) <-> N-formimidoyl-L-glutamate(1-) + (6S)-5,6,7,8-tetrahydrofolate  (intracellular)
   Genes: BTG_01115

8. 4,5-Dihydro-4-oxo-5-imidazolepropanoate hydro-lyase, EC 4.2.1.49
   H(+) + 4-Imidazolone-5-propanoate <-> H(+) + H2O + trans-urocanate  (intracellular)
   Genes: BTG_01105

9. L-histidine ammonia-lyase (urocanate-forming), EC 4.3.1.3
   NH4(+) + trans-urocanate <-> L-histidine zwitterion  (intracellular)
   Genes: BTG_01100

10. L-histidinal:NAD+ oxidoreductase, EC 1.1.1.23
   H2O + L-histidinal + NAD(+) <-> 2 H(+) + NADH(2-) + L-histidine zwitterion  (intracellular)
   Genes: BTG_13710

11. L-Histidinol:NAD+ oxidoreductase, EC 1.1.1.23
   H(+) + NADH(2-) + L-histidinal <-> L-histidinol(1+) + NAD(+)  (intracellular)
   Genes: BTG_13710

12. N-Methylhistamine:oxygen oxidoreductase (deaminating) (copper-containing), EC 1.4.3.4
   H2O + N(tele)-methylhistaminium + dioxygen <-> NH4(+) + hydrogen peroxide + 1-methylimidazole-4-acetaldehyde  (intracellular)
   Genes: BTG_09870 or BTG_10320

13. 1-(5-phospho-D-ribosyl)-ATP:diphosphate phospho-alpha-D-ribosyl-transferase, EC 2.4.2.17
   ATP + 5-phosphoribosyl diphosphate <-> diphosphate(3-) + 1-(5-phospho-D-ribosyl)-ATP  (intracellular)
   Genes: BTG_13715 or BTG_13720

14. Phosphoribosyl-ATP pyrophosphohydrolase, EC 3.6.1.31
   H(+) + diphosphate(3-) + 1-(5-phosphoribosyl)-5'-AMP <-> 1-(5-phospho-D-ribosyl)-ATP + H2O  (intracellular)
   Genes: BTG_13680

15. D-erythro-1-(Imidazol-4-yl)glycerol 3-phosphate hydro-lyase, EC 4.2.1.19
   3-(imidazol-4-yl)-2-oxopropyl phosphate(2-) + H2O <-> D-erythro-1-(imidazol-4-yl)glycerol 3-phosphate(2-)  (intracellular)
   Genes: BTG_13705

16. 1-(5-phospho-D-ribosyl)-AMP 1,6-hydrolase, EC 3.5.4.19
   1-(5-phospho-D-ribosyl)-5-[(5-phospho-D-ribosylamino)methylideneamino]imidazole-4-carboxamide(4-) <-> 1-(5-phosphoribosyl)-5'-AMP + H2O  (intracellular)
   Genes: BTG_13685

Genes: BTG_01115, BTG_01110, BTG_01105, BTG_01100, BTG_09870, BTG_10320, BTG_13715, BTG_13720, BTG_13710, BTG_13675, BTG_04630, BTG_13150, BTG_13705, BTG_13695, BTG_13685, BTG_13680, BTG_13690, BTG_13700